One subsystem of AGORA 1.03 Bifidobacterium animalis lactis Bl-04, ATCC SD5219, a genome-scale metabolic model of Bifidobacterium animalis lactis Bl-04, ATCC SD5219: 3 reactions and 2 genes.

- 2 Ferrocytochrome C + 2 H+ + 0.5 O2 -> 2 Ferricytochrome c + H2O in the cytosol. cytochrome-c oxidase (2 protons), encoded by 580050.13.peg.666.
- 2 Ferrocytochrome C [cytosol] + 6 H+ [cytosol] + 0.5 O2 [cytosol] -> 2 Ferricytochrome c [cytosol] + H2O [cytosol] + 4 H+ [extracellular space]. cytochrome-c oxidase (H+/e- = 2) (EC 1.9.3.1), encoded by 580050.13.peg.666.
- H2O + Diphosphate -> H+ + 2 phosphate in the cytosol. Inorganic Diphosphatase (EC 3.6.1.1), encoded by 580050.13.peg.1460.

Subsystem: Oxidative phosphorylation